KBase model GCF_000007745.1: Methane metabolism
Organism: [Mannheimia] succiniciproducens MBEL55E
3 reactions and 4 genes.
The model file names no subsystems; reactions are grouped by the subsystem or pathway that their identifiers have in BiGG, VMH, KEGG or MetaCyc, so a group may be only a fragment of its pathway.

1. ATP:D-fructose-6-phosphate 1-phosphotransferase, EC 2.7.1.11
   ATP + D-fructose-6-phosphate ⇌ ADP + H+ + D-fructose-1,6-bisphosphate  (cytosol)
   Genes: MS_RS01720

2. D-Fructose-1,6-bisphosphate 1-phosphohydrolase, EC 3.1.3.11
   H2O + D-fructose-1,6-bisphosphate → Phosphate + D-fructose-6-phosphate  (cytosol)
   Genes: MS_RS10255 or MS_RS07385

3. D-fructose-1,6-bisphosphate D-glyceraldehyde-3-phosphate-lyase (glycerone-phosphate-forming), EC 4.1.2.13
   D-fructose-1,6-bisphosphate ⇌ Glycerone-phosphate + Glyceraldehyde3-phosphate  (cytosol)
   Genes: MS_RS01110

Genes: MS_RS01720, MS_RS10255, MS_RS07385, MS_RS01110